Cardiolipin Biosynthesis CL(18:2(9Z,12Z)/22:5(7Z,10Z,13Z,16Z,19Z)/22:6(4Z,7Z,10Z,13Z,16Z,19Z)/14:0) (SMP0254630)

Organism: Homo sapiens
Category: Metabolite Pathway / Metabolic

Summary:
Cardiolipin (CL) is an important component of the inner mitochondrial membrane where it constitutes about 20% of the total lipid composition. It is essential for the optimal function of numerous enzymes that are involved in mitochondrial energy metabolism (Wikipedia). Cardiolipin biosynthesis occurs mainly in the mitochondria, but there also exists an alternative synthesis route for CDP-diacylglycerol that takes place in the endoplasmic reticulum. This second route may supplement this pathway. All membrane-localized enzymes are coloured dark green in the image. First, dihydroxyacetone phosphate (or glycerone phosphate) from glycolysis is used by the cytosolic enzyme glycerol-3-phosphate dehydrogenase [NAD(+)] to synthesize sn-glycerol 3-phosphate. Second, the mitochondrial outer membrane enzyme glycerol-3-phosphate acyltransferase esterifies an acyl-group to the sn-1 position of sn-glycerol 3-phosphate to form 1-acyl-sn-glycerol 3-phosphate (lysophosphatidic acid or LPA). Third, the enzyme 1-acyl-sn-glycerol-3-phosphate acyltransferase converts LPA into phosphatidic acid (PA or 1,2-diacyl-sn-glycerol 3-phosphate) by esterifying an acyl-group to the sn-2 position of the glycerol backbone. PA is then transferred to the inner mitochondrial membrane to continue cardiolipin synthesis. Fourth, magnesium-dependent phosphatidate cytidylyltransferase catalyzes the conversion of PA into CDP-diacylglycerol. Fifth, CDP-diacylglycerol--glycerol-3-phosphate 3-phosphatidyltransferase synthesizes phosphatidylglycerophosphate (PGP). Sixth, phosphatidylglycerophosphatase and protein-tyrosine phosphatase dephosphorylates PGP to form phosphatidylglycerol (PG). Last, cardiolipin synthase catalyzes the synthesis of cardiolipin by transferring a phosphatidyl group from a second CDP-diacylglycerol to PG. It requires a divalent metal cation cofactor.

Reactions among these elements:
1. Dihydroxyacetone phosphate + NADH => Glycerol 3-phosphate + NAD; catalysed by Glycerol-3-phosphate dehydrogenase [NAD(+)], cytoplasmic (GPD1)
2. Linoleoyl-CoA + Glycerol 3-phosphate => Coenzyme A + LysoPA(18:2(9Z,12Z)/0:0); catalysed by Glycerol-3-phosphate acyltransferase (GPAM), glycerol-3-phosphate acyltransferase
3. LysoPA(18:2(9Z,12Z)/0:0) + Clupanodonoyl-CoA => PA(18:2(9Z,12Z)/22:5(7Z,10Z,13Z,16Z,19Z)) + Coenzyme A; catalysed by 1-Acyl-sn-glycerol-3-phosphate acyltransferase epsilon (AGPAT5)
4. Cytidine triphosphate + PA(18:2(9Z,12Z)/22:5(7Z,10Z,13Z,16Z,19Z)) => Pyrophosphate + CDP-DG(18:2(9Z,12Z)/22:5(7Z,10Z,13Z,16Z,19Z)); catalysed by Phosphatidate cytidylyltransferase 2 (CDS2)
5. CDP-DG(18:2(9Z,12Z)/22:5(7Z,10Z,13Z,16Z,19Z)) + Glycerol 3-phosphate => PGP(18:2(9Z,12Z)/22:5(7Z,10Z,13Z,16Z,19Z)) + Cytidine monophosphate; catalysed by CDP-diacylglycerol--glycerol-3-phosphate 3-phosphatidyltransferase, mitochondrial (PGS1)

Proteins:
Glycerol-3-phosphate dehydrogenase [NAD(+)], cytoplasmic (GPD1, P21695); 1-Acyl-sn-glycerol-3-phosphate acyltransferase epsilon (AGPAT5, Q9NUQ2); Phosphatidate cytidylyltransferase 2 (CDS2, O95674); CDP-diacylglycerol--glycerol-3-phosphate 3-phosphatidyltransferase, mitochondrial (PGS1, Q32NB8); Phosphatidylglycerophosphatase and protein-tyrosine phosphatase 1 (PTPMT1, Q8WUK0); Cardiolipin synthase (CRLS1, Q9UJA2); Glycerol-3-phosphate acyltransferase

Genes in the diagram:
GPAM

Metabolites:
CDP-DG(18:2(9Z,12Z)/22:5(7Z,10Z,13Z,16Z,19Z)); Clupanodonoyl-CoA; Coenzyme A; Cytidine monophosphate; Cytidine triphosphate; Dihydroxyacetone phosphate; Glycerol 3-phosphate; Hydrogen Ion; Linoleoyl-CoA; LysoPA(18:2(9Z,12Z)/0:0); NAD; NADH; PA(18:2(9Z,12Z)/22:5(7Z,10Z,13Z,16Z,19Z)); PG(16:0/16:0); PGP(18:2(9Z,12Z)/22:5(7Z,10Z,13Z,16Z,19Z)); Phosphate; Pyrophosphate; Water

References:
PMID 16678169, PMID 21173190, PMID 22409430, PMID 16460752, PMID 24549054, PMID 7772607, PMID 14702039, PMID 17974005